AGORA2 Haemophilus influenzae NT127: Tetrahydrobiopterin metabolism
Organism: Haemophilus influenzae NT127
3 reactions and 2 genes.
Reactions are grouped by the subsystem they have in other AGORA2 strains.

- 6,7-dihydrobiopterin + H+ + NADH -> NAD+ + 5,6,7,8-tetrahydrobiopterin in the cytoplasm. 6, 7-Dihydropteridine Reductase (EC 1.5.1.34), encoded by HIAG_RS02365.
- GTP + H2O -> 7,8-dihydroneopterin 3-triphosphate(4-) + Formate + H+ in the cytoplasm. GTP Cyclohydrolase I (EC 3.5.4.16), encoded by 656913.3.1518_1.peg.
- 6,7-dihydrobiopterin + H+ + NADPH -> NADP+ + 5,6,7,8-tetrahydrobiopterin in the cytoplasm. NADPH:6, 7-Dihydropteridine Oxidoreductase Ec:1.5.1.34, encoded by HIAG_RS02365.

Genes: HIAG_RS02365, 656913.3.1518_1.peg